Pathway: Nicotinate and nicotinamide metabolism - Staphylococcus aureus subsp. aureus JH9 (MRSA/VISA)
KEGG pathway saj00760
Organism: Staphylococcus aureus subsp. aureus JH9 (MRSA/VISA) (Prokaryotes > Bacteria > Bacilli > Staphylococcus)
The steps and any description are KEGG's general ones. This genome's genes are matched to them by orthology.
Class: Metabolism > Metabolism of cofactors and vitamins

## Reactions
  Nicotinate D-ribonucleotide <=> Deamino-NAD+. ATP + Nicotinate D-ribonucleotide <=> Diphosphate + Deamino-NAD+ (R03005, EC 2.7.7.18). Catalysed by nicotinate-nucleotide adenylyltransferase: SaurJH9_1651.
  Deamino-NAD+ => NAD+. ATP + Deamino-NAD+ + Ammonia <=> AMP + Diphosphate + NAD+ (R00189, EC 6.3.1.5). Catalysed by NAD+ synthase: SaurJH9_1968.
  Nicotinate D-ribonucleotide <=> Nicotinate. Nicotinate D-ribonucleotide + Diphosphate + ADP + Orthophosphate <=> Nicotinate + 5-Phospho-alpha-D-ribose 1-diphosphate + ATP + H2O + H+ (R01724, EC 6.3.4.21). Catalysed by nicotinate phosphoribosyltransferase: SaurJH9_1969.
  Nicotinate D-ribonucleoside <=> Nicotinate. Nicotinate D-ribonucleoside + Orthophosphate <=> Nicotinate + alpha-D-Ribose 1-phosphate + H+ (R02295, EC 2.4.2.1). Catalysed by purine-nucleoside phosphorylase: SaurJH9_0122, SaurJH9_2174.
  Nicotinamide D-ribonucleotide <=> NAD+. ATP + Nicotinamide D-ribonucleotide <=> Diphosphate + NAD+ (R00137, EC 2.7.7.18). Catalysed by nicotinate-nucleotide adenylyltransferase: SaurJH9_1651.
  NAD+ => NADP+. ATP + NAD+ <=> ADP + NADP+ (R00104, EC 2.7.1.23). Catalysed by NAD+ kinase: SaurJH9_1005.
  NAD+ => Nicotinamide. NAD+ + Histone N6-acetyl-L-lysine + H2O <=> Nicotinamide + Histone-L-lysine + O-Acetyl-ADP-ribose + H+ (R10633, EC 2.3.1.286). Catalysed by NAD-dependent protein deacetylase/lipoamidase: SaurJH9_2228.
  NAD+ => Nicotinamide. NAD+ + Protein N6-acetyl-L-lysine + H2O <=> Nicotinamide + Protein lysine + O-Acetyl-ADP-ribose + H+ (R10634, EC 2.3.1.286). Catalysed by NAD-dependent protein deacetylase/lipoamidase: SaurJH9_2228.
  Nicotinamide-beta-riboside <=> Nicotinamide. Nicotinamide-beta-riboside + Orthophosphate <=> Nicotinamide + alpha-D-Ribose 1-phosphate (R02294, EC 2.4.2.1). Catalysed by purine-nucleoside phosphorylase: SaurJH9_0122, SaurJH9_2174.
